One subsystem of iMF721 4 April 2014 (combogenomics/SyntheticMicrobialLoop), a genome-scale metabolic model of an organism or community that the file does not name: 3 reactions and 6 genes.
The model file names no subsystems; reactions are grouped by the subsystem or pathway that their identifiers have in BiGG, VMH, KEGG or MetaCyc, so a group may be only a fragment of its pathway.

- NAD + (R)-3-Hydroxybutanoate <-> NADH + H+ + Acetoacetate in the cytosol. (R)-3-Hydroxybutanoate:NAD+ oxidoreductase (EC 1.1.1.30), encoded by PSHAa2944.
- Succinyl-CoA + Acetoacetate <-> Succinate + Acetoacetyl-CoA in the cytosol. Succinyl-CoA:3-oxo-acid CoA-transferase (EC 2.8.3.5), encoded by (PSHAa1446 and PSHAa1447) or (PSHAa2943 and PSHAa2942).
- HMG-CoA <-> Acetyl-CoA + Acetoacetate in the cytosol. (S)-3-Hydroxy-3-methylglutaryl-CoA acetoacetate-lyase (EC 4.1.3.4), encoded by PSHAa1448.

Subsystem: Synthesis and degradation of ketone bodies